Path2Models BMID000000140265: Tryptophan metabolism
Organism: Leuconostoc gasicomitatum (strain DSM 15947 / CECT 5767 / JCM 12535 / LMG 18811 / TB1-10)
4 reactions and 1 gene.
The model assigns no subsystems; reactions are grouped by the KEGG pathway of their KEGG reaction, so a group may be only a fragment of its pathway. Arrows are two-way because the pipeline did not curate directions.

1. 5-hydroxyindoleacetaldehyde:oxygen oxidoreductase (MNXR274_i), EC 1.2.3.1
   H(+) + (5-hydroxyindol-3-yl)acetate + hydrogen peroxide <=> (5-hydroxyindol-3-yl)acetaldehyde + H2O + dioxygen  (intracellular)
   Genes: LEGAS_RS04760 [LEGAS_0957]
   KEGG R04904

2. 5-Hydroxyindoleacetaldehyde:NAD+ oxidoreductase (MNXR275_i), EC 1.2.1.3
   2 H(+) + NADH(2-) + (5-hydroxyindol-3-yl)acetate <=> (5-hydroxyindol-3-yl)acetaldehyde + H2O + NAD(+)  (intracellular)
   Genes: LEGAS_RS04760 [LEGAS_0957]
   KEGG R04903

3. Indole-3-acetaldehyde:NAD+ oxidoreductase (MNXR654_i), EC 1.2.1.3
   H2O + indole-3-acetaldehyde + NAD(+) <=> 2 H(+) + NADH(2-) + indole-3-acetate  (intracellular)
   Genes: LEGAS_RS04760 [LEGAS_0957]
   KEGG R02678

4. R04293 (MNXR4558_i)
   H2O + quinolinate(2-) <=> cis,cis-2-amino-3-(3-oxoprop-1-enyl)but-2-enedioate  (intracellular)
   KEGG R04293